bin8.mdl (vicru93/Community-scale-metabolic-modelling-in-AD): Reactions with no subsystem
Organism: an organism or community that the file does not name
77 reactions and 176 genes.

1. isohexadecanoyl-phosphatidate cytidylyltransferase, EC 2.7.7.41
   CTP + 1,2-diisohexadecanoyl-sn-glycerol 3-phosphate → PPi + H+ + CDP-1,2-diisohexadecanoylglycerol  (cytosol)
   Genes: bin8_SPAdes_re-assembly_contigs.fa_assembly.RAST.CDS.1758_mRNA and bin8_SPAdes_re-assembly_contigs.fa_assembly.RAST.CDS.1758

2. Gly-Phe aminopeptidase, EC 3.4.11.2
   H2O + Gly-Phe ⇌ Glycine + L-Phenylalanine  (cytosol)
   Genes: (bin8_SPAdes_re-assembly_contigs.fa_assembly.RAST.CDS.1597 and bin8_SPAdes_re-assembly_contigs.fa_assembly.RAST.CDS.1597_mRNA) or (bin8_SPAdes_re-assembly_contigs.fa_assembly.RAST.CDS.690 and bin8_SPAdes_re-assembly_contigs.fa_assembly.RAST.CDS.690_mRNA)

3. aminopeptidase, EC 3.4.13.18
   H2O + L-alanylglycine ⇌ Glycine + L-Alanine  (cytosol)
   Genes: (bin8_SPAdes_re-assembly_contigs.fa_assembly.RAST.CDS.1597 and bin8_SPAdes_re-assembly_contigs.fa_assembly.RAST.CDS.1597_mRNA) or (bin8_SPAdes_re-assembly_contigs.fa_assembly.RAST.CDS.690 and bin8_SPAdes_re-assembly_contigs.fa_assembly.RAST.CDS.690_mRNA)

4. Gly-Try aminopeptidase, EC 3.4.11.2
   H2O + Gly-Tyr ⇌ Glycine + L-Tyrosine  (cytosol)
   Genes: (bin8_SPAdes_re-assembly_contigs.fa_assembly.RAST.CDS.1597 and bin8_SPAdes_re-assembly_contigs.fa_assembly.RAST.CDS.1597_mRNA) or (bin8_SPAdes_re-assembly_contigs.fa_assembly.RAST.CDS.690 and bin8_SPAdes_re-assembly_contigs.fa_assembly.RAST.CDS.690_mRNA)

5. aminopeptidase, EC 3.4.13.18
   H2O + Gly-Gln ⇌ Glycine + L-Glutamine  (cytosol)
   Genes: (bin8_SPAdes_re-assembly_contigs.fa_assembly.RAST.CDS.1597 and bin8_SPAdes_re-assembly_contigs.fa_assembly.RAST.CDS.1597_mRNA) or (bin8_SPAdes_re-assembly_contigs.fa_assembly.RAST.CDS.690 and bin8_SPAdes_re-assembly_contigs.fa_assembly.RAST.CDS.690_mRNA)

6. Gly-Cys aminopeptidase, EC 3.4.11.2
   H2O + Gly-Cys ⇌ Glycine + L-Cysteine  (cytosol)
   Genes: (bin8_SPAdes_re-assembly_contigs.fa_assembly.RAST.CDS.1597 and bin8_SPAdes_re-assembly_contigs.fa_assembly.RAST.CDS.1597_mRNA) or (bin8_SPAdes_re-assembly_contigs.fa_assembly.RAST.CDS.690 and bin8_SPAdes_re-assembly_contigs.fa_assembly.RAST.CDS.690_mRNA)

7. Protein synthesis (B. subtilis)
   0.388589 L-Glutamate + 27.685 H2O + 35.595 ATP + 0.904338 Glycine + 0.759012 L-Alanine + 0.506271 L-Lysine + 0.356206 L-Aspartate + 0.437557 L-Arginine + 0.388589 L-Glutamine + 0.318295 L-Serine + 0.226677 L-Methionine + 0.0837204 L-Tryptophan + 0.274066 L-Phenylalanine + 0.21404 L-Tyrosine + 0.135058 L-Cysteine + 0.665814 L-Leucine + 0.140587 L-Histidine + 0.326983 L-Proline + 0.356206 L-Asparagine + 0.624744 L-Valine + 0.374372 L-Threonine + 0.428869 L-Isoleucine → Protein + 35.595 ADP + 35.595 Phosphate + 35.595 H+  (cytosol)
   Genes: bin8_SPAdes_re-assembly_contigs.fa_assembly.RAST.CDS.1631_mRNA and bin8_SPAdes_re-assembly_contigs.fa_assembly.RAST.CDS.1844_mRNA and bin8_SPAdes_re-assembly_contigs.fa_assembly.RAST.CDS.558_mRNA and bin8_SPAdes_re-assembly_contigs.fa_assembly.RAST.CDS.1158 and bin8_SPAdes_re-assembly_contigs.fa_assembly.RAST.CDS.560 and bin8_SPAdes_re-assembly_contigs.fa_assembly.RAST.CDS.1810 and bin8_SPAdes_re-assembly_contigs.fa_assembly.RAST.CDS.475 and bin8_SPAdes_re-assembly_contigs.fa_assembly.RAST.CDS.1164 and bin8_SPAdes_re-assembly_contigs.fa_assembly.RAST.CDS.1605 and bin8_SPAdes_re-assembly_contigs.fa_assembly.RAST.CDS.655_mRNA and bin8_SPAdes_re-assembly_contigs.fa_assembly.RAST.CDS.1810_mRNA and bin8_SPAdes_re-assembly_contigs.fa_assembly.RAST.CDS.544_mRNA and bin8_SPAdes_re-assembly_contigs.fa_assembly.RAST.CDS.1602 and bin8_SPAdes_re-assembly_contigs.fa_assembly.RAST.CDS.1624 and bin8_SPAdes_re-assembly_contigs.fa_assembly.RAST.CDS.220 and bin8_SPAdes_re-assembly_contigs.fa_assembly.RAST.CDS.711_mRNA and bin8_SPAdes_re-assembly_contigs.fa_assembly.RAST.CDS.621 and bin8_SPAdes_re-assembly_contigs.fa_assembly.RAST.CDS.655 and bin8_SPAdes_re-assembly_contigs.fa_assembly.RAST.CDS.1428 and bin8_SPAdes_re-assembly_contigs.fa_assembly.RAST.CDS.1433 and bin8_SPAdes_re-assembly_contigs.fa_assembly.RAST.CDS.1740_mRNA and bin8_SPAdes_re-assembly_contigs.fa_assembly.RAST.CDS.1861 and bin8_SPAdes_re-assembly_contigs.fa_assembly.RAST.CDS.1432 and bin8_SPAdes_re-assembly_contigs.fa_assembly.RAST.CDS.1811_mRNA and bin8_SPAdes_re-assembly_contigs.fa_assembly.RAST.CDS.1860 and bin8_SPAdes_re-assembly_contigs.fa_assembly.RAST.CDS.1843 and bin8_SPAdes_re-assembly_contigs.fa_assembly.RAST.CDS.1601_mRNA and bin8_SPAdes_re-assembly_contigs.fa_assembly.RAST.CDS.1604_mRNA and bin8_SPAdes_re-assembly_contigs.fa_assembly.RAST.CDS.1811 and bin8_SPAdes_re-assembly_contigs.fa_assembly.RAST.CDS.1844 and bin8_SPAdes_re-assembly_contigs.fa_assembly.RAST.CDS.1846 and bin8_SPAdes_re-assembly_contigs.fa_assembly.RAST.CDS.356 and bin8_SPAdes_re-assembly_contigs.fa_assembly.RAST.CDS.831 and bin8_SPAdes_re-assembly_contigs.fa_assembly.RAST.CDS.1702_mRNA and bin8_SPAdes_re-assembly_contigs.fa_assembly.RAST.CDS.1540 and bin8_SPAdes_re-assembly_contigs.fa_assembly.RAST.CDS.814_mRNA and bin8_SPAdes_re-assembly_contigs.fa_assembly.RAST.CDS.297 and bin8_SPAdes_re-assembly_contigs.fa_assembly.RAST.CDS.1525_mRNA and bin8_SPAdes_re-assembly_contigs.fa_assembly.RAST.CDS.1843_mRNA and bin8_SPAdes_re-assembly_contigs.fa_assembly.RAST.CDS.814 and bin8_SPAdes_re-assembly_contigs.fa_assembly.RAST.CDS.711 and bin8_SPAdes_re-assembly_contigs.fa_assembly.RAST.CDS.1604 and bin8_SPAdes_re-assembly_contigs.fa_assembly.RAST.CDS.703_mRNA and bin8_SPAdes_re-assembly_contigs.fa_assembly.RAST.CDS.1516 and bin8_SPAdes_re-assembly_contigs.fa_assembly.RAST.CDS.1702 and bin8_SPAdes_re-assembly_contigs.fa_assembly.RAST.CDS.388_mRNA and bin8_SPAdes_re-assembly_contigs.fa_assembly.RAST.CDS.1269_mRNA and bin8_SPAdes_re-assembly_contigs.fa_assembly.RAST.CDS.1739_mRNA and bin8_SPAdes_re-assembly_contigs.fa_assembly.RAST.CDS.1606 and bin8_SPAdes_re-assembly_contigs.fa_assembly.RAST.CDS.1602_mRNA and bin8_SPAdes_re-assembly_contigs.fa_assembly.RAST.CDS.388 and bin8_SPAdes_re-assembly_contigs.fa_assembly.RAST.CDS.544 and bin8_SPAdes_re-assembly_contigs.fa_assembly.RAST.CDS.341_mRNA and bin8_SPAdes_re-assembly_contigs.fa_assembly.RAST.CDS.1 and bin8_SPAdes_re-assembly_contigs.fa_assembly.RAST.CDS.558 and bin8_SPAdes_re-assembly_contigs.fa_assembly.RAST.CDS.1_mRNA and bin8_SPAdes_re-assembly_contigs.fa_assembly.RAST.CDS.1861_mRNA and bin8_SPAdes_re-assembly_contigs.fa_assembly.RAST.CDS.1525 and bin8_SPAdes_re-assembly_contigs.fa_assembly.RAST.CDS.621_mRNA and bin8_SPAdes_re-assembly_contigs.fa_assembly.RAST.CDS.831_mRNA and bin8_SPAdes_re-assembly_contigs.fa_assembly.RAST.CDS.1600_mRNA and bin8_SPAdes_re-assembly_contigs.fa_assembly.RAST.CDS.1889 and bin8_SPAdes_re-assembly_contigs.fa_assembly.RAST.CDS.1603_mRNA and bin8_SPAdes_re-assembly_contigs.fa_assembly.RAST.CDS.1465_mRNA and bin8_SPAdes_re-assembly_contigs.fa_assembly.RAST.CDS.657 and bin8_SPAdes_re-assembly_contigs.fa_assembly.RAST.CDS.703 and bin8_SPAdes_re-assembly_contigs.fa_assembly.RAST.CDS.341 and bin8_SPAdes_re-assembly_contigs.fa_assembly.RAST.CDS.1809 and bin8_SPAdes_re-assembly_contigs.fa_assembly.RAST.CDS.356_mRNA and bin8_SPAdes_re-assembly_contigs.fa_assembly.RAST.CDS.1631 and bin8_SPAdes_re-assembly_contigs.fa_assembly.RAST.CDS.713 and bin8_SPAdes_re-assembly_contigs.fa_assembly.RAST.CDS.656 and bin8_SPAdes_re-assembly_contigs.fa_assembly.RAST.CDS.1740 and bin8_SPAdes_re-assembly_contigs.fa_assembly.RAST.CDS.1889_mRNA and bin8_SPAdes_re-assembly_contigs.fa_assembly.RAST.CDS.297_mRNA and bin8_SPAdes_re-assembly_contigs.fa_assembly.RAST.CDS.220_mRNA and bin8_SPAdes_re-assembly_contigs.fa_assembly.RAST.CDS.1860_mRNA and bin8_SPAdes_re-assembly_contigs.fa_assembly.RAST.CDS.1465 and bin8_SPAdes_re-assembly_contigs.fa_assembly.RAST.CDS.713_mRNA and bin8_SPAdes_re-assembly_contigs.fa_assembly.RAST.CDS.1516_mRNA and bin8_SPAdes_re-assembly_contigs.fa_assembly.RAST.CDS.656_mRNA and bin8_SPAdes_re-assembly_contigs.fa_assembly.RAST.CDS.1603 and bin8_SPAdes_re-assembly_contigs.fa_assembly.RAST.CDS.1428_mRNA and bin8_SPAdes_re-assembly_contigs.fa_assembly.RAST.CDS.560_mRNA and bin8_SPAdes_re-assembly_contigs.fa_assembly.RAST.CDS.1846_mRNA and bin8_SPAdes_re-assembly_contigs.fa_assembly.RAST.CDS.1605_mRNA and bin8_SPAdes_re-assembly_contigs.fa_assembly.RAST.CDS.1739 and bin8_SPAdes_re-assembly_contigs.fa_assembly.RAST.CDS.1269 and bin8_SPAdes_re-assembly_contigs.fa_assembly.RAST.CDS.1601 and bin8_SPAdes_re-assembly_contigs.fa_assembly.RAST.CDS.1600 and bin8_SPAdes_re-assembly_contigs.fa_assembly.RAST.CDS.1540_mRNA and bin8_SPAdes_re-assembly_contigs.fa_assembly.RAST.CDS.1158_mRNA

8. GramNegativeBiomass
   0.0121667 DNA + 0.544167 Protein + 0.191167 mRNA + 0.00160004 CoA + 0.00160004 ACP + 0.00160004 NAD + 0.00160004 NADP + 0.00160004 K+ + 0.00160004 Mg + 0.00160004 fe3 + 0.00160004 Ca2+ + 0.00160004 Cl- + 0.00160004 Co2+ + 0.00160004 Cu2+ + 0.00160004 FAD + 0.00160004 Fe2+ + 0.00160004 Mn2+ + 0.00160004 Sulfate + 0.00160004 Zn2+ + 0.00160004 Pyridoxal phosphate + 0.00160004 Riboflavin + 0.00160004 S-Adenosyl-L-methionine + 0.00160004 10-Formyltetrahydrofolate + 0.00160004 Tetrahydrofolate + 0.00160004 5-Methyltetrahydrofolate + 0.00160004 GSH + 0.00160004 Heme + 0.00160004 Siroheme + 0.00160004 Spermidine + 0.00160004 Putrescine + 0.00160004 TPP + 0.00160004 Ubiquinone-8 + 0.00160004 2-Demethylmenaquinone 8 + 0.00160004 Menaquinone 8 + 0.00160004 Calomide + 0.0248035 Stearoylcardiolipin (B. subtilis) + 0.0248035 Phosphatidylglycerol dioctadecanoyl + 0.0248035 phosphatidylethanolamine dioctadecanoyl + 0.0320793 Lauroyl-KDO2-lipid IV(A) + 0.0320793 Bactoprenyl diphosphate + 0.0320793 Peptidoglycan polymer (n subunits) + 40 ATP + 40 H2O → 0.00160004 apo-ACP + 39.9984 Phosphate + 0.00160004 Dimethylbenzimidazole + 0.00160004 Cobinamide + 0.0320793 Peptidoglycan polymer (n-1 subunits) + 40 ADP + 40 H+ + Biomass  (cytosol)

9. Teichoic acid (glucose substituted) export, EC 3.6.3.40
   Prenol-45n teichoic acid-glucose substituted + Peptidoglycan polymer (n-1 subunits) ⇌ H+ + Undecaprenylphosphate + glycerol teichoic acid (n=45), linked, glucose substituted  (cytosol)
   Genes: bin8_SPAdes_re-assembly_contigs.fa_assembly.RAST.CDS.893 and bin8_SPAdes_re-assembly_contigs.fa_assembly.RAST.CDS.893_mRNA

10. Teichoic acid (unsubstituted) export, EC 3.6.3.40
   Prenol-45n teichoic acid + Peptidoglycan polymer (n-1 subunits) ⇌ H+ + Undecaprenylphosphate + glycerol teichoic acid (n=45), linked, unsubstituted  (cytosol)
   Genes: bin8_SPAdes_re-assembly_contigs.fa_assembly.RAST.CDS.893 and bin8_SPAdes_re-assembly_contigs.fa_assembly.RAST.CDS.893_mRNA

11. Teichoic acid (D-alanine substituted) export, EC 3.6.3.40
   Prenol-45n teichoic acid-alanine substituted + Peptidoglycan polymer (n-1 subunits) ⇌ H+ + Undecaprenylphosphate + glycerol teichoic acid (n=45), linked, D-ala substituted  (cytosol)
   Genes: bin8_SPAdes_re-assembly_contigs.fa_assembly.RAST.CDS.893 and bin8_SPAdes_re-assembly_contigs.fa_assembly.RAST.CDS.893_mRNA

12. Peptidoglycan subunit synthesis
   Undecaprenyl-diphospho-N-acetylmuramoyl--N-acetylglucosamine-L-ala-D-glu-meso-2-6-diaminopimeloyl-D-ala-D-ala + Peptidoglycan polymer (n-1 subunits) ⇌ Bactoprenyl diphosphate + Peptidoglycan polymer (n subunits)  (cytosol)
   Genes: bin8_SPAdes_re-assembly_contigs.fa_assembly.RAST.CDS.324

13. Gly-Leu aminopeptidase, EC 3.4.11.2
   H2O + Gly-Leu ⇌ Glycine + L-Leucine  (cytosol)
   Genes: (bin8_SPAdes_re-assembly_contigs.fa_assembly.RAST.CDS.1597 and bin8_SPAdes_re-assembly_contigs.fa_assembly.RAST.CDS.1597_mRNA) or (bin8_SPAdes_re-assembly_contigs.fa_assembly.RAST.CDS.690 and bin8_SPAdes_re-assembly_contigs.fa_assembly.RAST.CDS.690_mRNA)

14. aminopeptidase, EC 3.4.13.18
   H2O + Gly-Met ⇌ Glycine + L-Methionine  (cytosol)
   Genes: (bin8_SPAdes_re-assembly_contigs.fa_assembly.RAST.CDS.1597 and bin8_SPAdes_re-assembly_contigs.fa_assembly.RAST.CDS.1597_mRNA) or (bin8_SPAdes_re-assembly_contigs.fa_assembly.RAST.CDS.690 and bin8_SPAdes_re-assembly_contigs.fa_assembly.RAST.CDS.690_mRNA)

15. methionyl aminopeptidase
   H2O + gly-asn-L ⇌ Glycine + L-Asparagine  (cytosol)
   Genes: (bin8_SPAdes_re-assembly_contigs.fa_assembly.RAST.CDS.1597 and bin8_SPAdes_re-assembly_contigs.fa_assembly.RAST.CDS.1597_mRNA) or (bin8_SPAdes_re-assembly_contigs.fa_assembly.RAST.CDS.690 and bin8_SPAdes_re-assembly_contigs.fa_assembly.RAST.CDS.690_mRNA)

16. methionyl aminopeptidase
   H2O + H+ + met-L-ala-L ⇌ L-Alanine + L-Methionine  (cytosol)
   Genes: (bin8_SPAdes_re-assembly_contigs.fa_assembly.RAST.CDS.1597 and bin8_SPAdes_re-assembly_contigs.fa_assembly.RAST.CDS.1597_mRNA) or (bin8_SPAdes_re-assembly_contigs.fa_assembly.RAST.CDS.690 and bin8_SPAdes_re-assembly_contigs.fa_assembly.RAST.CDS.690_mRNA)

17. methionyl aminopeptidase
   H2O + ala-L-Thr-L ⇌ L-Alanine + L-Threonine  (cytosol)
   Genes: (bin8_SPAdes_re-assembly_contigs.fa_assembly.RAST.CDS.1597 and bin8_SPAdes_re-assembly_contigs.fa_assembly.RAST.CDS.1597_mRNA) or (bin8_SPAdes_re-assembly_contigs.fa_assembly.RAST.CDS.690 and bin8_SPAdes_re-assembly_contigs.fa_assembly.RAST.CDS.690_mRNA)

18. aminopeptidase, EC 3.4.13.18
   H2O + Ala-Gln ⇌ L-Alanine + L-Glutamine  (cytosol)
   Genes: bin8_SPAdes_re-assembly_contigs.fa_assembly.RAST.CDS.690 and bin8_SPAdes_re-assembly_contigs.fa_assembly.RAST.CDS.690_mRNA

19. methionyl aminopeptidase
   H2O + ala-L-glu-L ⇌ L-Glutamate + L-Alanine  (cytosol)
   Genes: (bin8_SPAdes_re-assembly_contigs.fa_assembly.RAST.CDS.1597 and bin8_SPAdes_re-assembly_contigs.fa_assembly.RAST.CDS.1597_mRNA) or (bin8_SPAdes_re-assembly_contigs.fa_assembly.RAST.CDS.690 and bin8_SPAdes_re-assembly_contigs.fa_assembly.RAST.CDS.690_mRNA)

20. 10-Formyltetrahydrofolate:L-glutamate ligase (ADP-forming), EC 6.3.2.17, 6.3.2.12
   ATP + L-Glutamate + 10-Formyltetrahydrofolate → ADP + Phosphate + H+ + 10-Formyl-THF-L-glutamate  (cytosol)
   Genes: bin8_SPAdes_re-assembly_contigs.fa_assembly.RAST.CDS.649

21. aminopeptidase, EC 3.4.13.18
   H2O + ala-L-asp-L ⇌ L-Alanine + L-Aspartate  (cytosol)
   Genes: (bin8_SPAdes_re-assembly_contigs.fa_assembly.RAST.CDS.1597 and bin8_SPAdes_re-assembly_contigs.fa_assembly.RAST.CDS.1597_mRNA) or (bin8_SPAdes_re-assembly_contigs.fa_assembly.RAST.CDS.690 and bin8_SPAdes_re-assembly_contigs.fa_assembly.RAST.CDS.690_mRNA)

22. aminopeptidase, EC 3.4.13.18
   H2O + Ala-His ⇌ L-Alanine + L-Histidine  (cytosol)
   Genes: (bin8_SPAdes_re-assembly_contigs.fa_assembly.RAST.CDS.1597 and bin8_SPAdes_re-assembly_contigs.fa_assembly.RAST.CDS.1597_mRNA) or (bin8_SPAdes_re-assembly_contigs.fa_assembly.RAST.CDS.690 and bin8_SPAdes_re-assembly_contigs.fa_assembly.RAST.CDS.690_mRNA)

23. 13-methyl-3-oxo-tetra-decanoyl-ACP:NADP+ oxidoreductase, EC 1.1.1.0
   NADPH + H+ + 13-methyl-3-oxo-tetra-decanoyl-ACP ⇌ NADP + 13-methyl-3-hydroxy-tetra-decanoyl-ACP  (cytosol)
   Genes: bin8_SPAdes_re-assembly_contigs.fa_assembly.RAST.CDS.863 and bin8_SPAdes_re-assembly_contigs.fa_assembly.RAST.CDS.863_mRNA

24. UTP:pyruvate 2-O-phosphotransferase, EC 2.7.1.40
   Pyruvate + UTP → UDP + Phosphoenolpyruvate + H+  (cytosol)
   Genes: bin8_SPAdes_re-assembly_contigs.fa_assembly.RAST.CDS.255_mRNA and bin8_SPAdes_re-assembly_contigs.fa_assembly.RAST.CDS.255

25. 8-methyl-3-oxo-nonanoyl-ACP:NADP+ oxidoreductase, EC 1.1.1.0
   NADPH + H+ + 8-methyl-3-oxo-nonanoyl-ACP ⇌ NADP + 8-methyl-3-hydroxy-nonanoyl-ACP  (cytosol)
   Genes: bin8_SPAdes_re-assembly_contigs.fa_assembly.RAST.CDS.863 and bin8_SPAdes_re-assembly_contigs.fa_assembly.RAST.CDS.863_mRNA

26. NAD kinase (dTTP), EC 2.7.1.23
   NAD + TTP → NADP + H+ + dTDP  (cytosol)
   Genes: bin8_SPAdes_re-assembly_contigs.fa_assembly.RAST.CDS.1610_mRNA and bin8_SPAdes_re-assembly_contigs.fa_assembly.RAST.CDS.1610

27. methionyl aminopeptidase
   H2O + gly-pro-L → Glycine + L-Proline  (cytosol)
   Genes: (bin8_SPAdes_re-assembly_contigs.fa_assembly.RAST.CDS.1597 and bin8_SPAdes_re-assembly_contigs.fa_assembly.RAST.CDS.1597_mRNA) or (bin8_SPAdes_re-assembly_contigs.fa_assembly.RAST.CDS.690 and bin8_SPAdes_re-assembly_contigs.fa_assembly.RAST.CDS.690_mRNA)

28. 3-Hydroxyoctodecanoyl-ACP:NADP+ oxidoreductase, EC 1.1.1.0
   NADPH + H+ + 3-Oxooctodecanoyl-ACP ⇌ NADP + 3-Hydroxyoctodecanoyl-ACP  (cytosol)
   Genes: bin8_SPAdes_re-assembly_contigs.fa_assembly.RAST.CDS.863 and bin8_SPAdes_re-assembly_contigs.fa_assembly.RAST.CDS.863_mRNA

29. isotetradecanoyl-phosphatidate cytidylyltransferase, EC 2.7.7.41
   CTP + 1,2-diisotetradecanoyl-sn-glycerol 3-phosphate → PPi + H+ + CDP-1,2-diisotetradecanoylglycerol  (cytosol)
   Genes: bin8_SPAdes_re-assembly_contigs.fa_assembly.RAST.CDS.1758_mRNA and bin8_SPAdes_re-assembly_contigs.fa_assembly.RAST.CDS.1758

30. 4-methyl-3-oxo-pentanoyl-ACP:NADP+ oxidoreductase, EC 1.1.1.0
   NADPH + H+ + 4-methyl-3-oxo-pentanoyl-ACP ⇌ NADP + 4-methyl-3-hydroxy-pentanoyl-ACP  (cytosol)
   Genes: bin8_SPAdes_re-assembly_contigs.fa_assembly.RAST.CDS.863 and bin8_SPAdes_re-assembly_contigs.fa_assembly.RAST.CDS.863_mRNA

31. 10-methyl-3-oxo-undecanoyl-ACP:NADP+ oxidoreductase, EC 1.1.1.0
   NADPH + H+ + 10-methyl-3-oxo-undecanoyl-ACP ⇌ NADP + 10-methyl-3-hydroxy-undecanoyl-ACP  (cytosol)
   Genes: bin8_SPAdes_re-assembly_contigs.fa_assembly.RAST.CDS.863 and bin8_SPAdes_re-assembly_contigs.fa_assembly.RAST.CDS.863_mRNA

32. 5-methyl-3-oxo-hexanoyl-ACP:NADP+ oxidoreductase, EC 1.1.1.0
   NADPH + H+ + 5-methyl-3-oxo-hexanoyl-ACP ⇌ NADP + 5-methyl-3-hydroxy-hexanoyl-ACP  (cytosol)
   Genes: bin8_SPAdes_re-assembly_contigs.fa_assembly.RAST.CDS.863 and bin8_SPAdes_re-assembly_contigs.fa_assembly.RAST.CDS.863_mRNA

33. Acetyl-CoA:carbon-dioxide ligase (ADP-forming), EC 6.4.1.2
   Acetyl-CoA + Carboxybiotin-carboxyl-carrier protein → Malonyl-CoA + Holo-[carboxylase]  (cytosol)
   Genes: bin8_SPAdes_re-assembly_contigs.fa_assembly.RAST.CDS.218

34. 7-methyl-3-oxo-octanoyl-ACP:NADP+ oxidoreductase, EC 1.1.1.0
   NADPH + H+ + 7-methyl-3-oxo-octanoyl-ACP ⇌ NADP + 7-methyl-3-hydroxy-octanoyl-ACP  (cytosol)
   Genes: bin8_SPAdes_re-assembly_contigs.fa_assembly.RAST.CDS.863 and bin8_SPAdes_re-assembly_contigs.fa_assembly.RAST.CDS.863_mRNA

35. aminopeptidase, EC 3.4.13.18
   H2O + Ala-Leu → L-Alanine + L-Leucine  (cytosol)
   Genes: (bin8_SPAdes_re-assembly_contigs.fa_assembly.RAST.CDS.1597 and bin8_SPAdes_re-assembly_contigs.fa_assembly.RAST.CDS.1597_mRNA) or (bin8_SPAdes_re-assembly_contigs.fa_assembly.RAST.CDS.690 and bin8_SPAdes_re-assembly_contigs.fa_assembly.RAST.CDS.690_mRNA)

36. CTP:pyruvate 2-O-phosphotransferase, EC 2.7.1.40
   Pyruvate + CTP → Phosphoenolpyruvate + H+ + CDP  (cytosol)
   Genes: bin8_SPAdes_re-assembly_contigs.fa_assembly.RAST.CDS.255_mRNA and bin8_SPAdes_re-assembly_contigs.fa_assembly.RAST.CDS.255

37. 14-methyl-3-oxo-pentadecanoyl-ACP:NADP+ oxidoreductase, EC 1.1.1.0
   NADPH + H+ + 14-methyl-3-oxo-pentadecanoyl-ACP ⇌ NADP + 14-methyl-3-hydroxy-pentadecanoyl-ACP  (cytosol)
   Genes: bin8_SPAdes_re-assembly_contigs.fa_assembly.RAST.CDS.863 and bin8_SPAdes_re-assembly_contigs.fa_assembly.RAST.CDS.863_mRNA

38. dTDP-6-deoxy-L-mannose:NADP+ 4-oxidoreductase, EC 1.1.1.133
   NADP + GDP-L-rhamnose ⇌ NADPH + H+ + GDP-4-oxo-L-rhamnose  (cytosol)
   Genes: bin8_SPAdes_re-assembly_contigs.fa_assembly.RAST.CDS.979_mRNA and bin8_SPAdes_re-assembly_contigs.fa_assembly.RAST.CDS.1879 and bin8_SPAdes_re-assembly_contigs.fa_assembly.RAST.CDS.1879_mRNA and bin8_SPAdes_re-assembly_contigs.fa_assembly.RAST.CDS.979

39. 6-methyl-3-oxo-octanoyl-ACP:NADP+ oxidoreductase, EC 1.1.1.0
   NADPH + H+ + 6-methyl-3-oxo-octanoyl-ACP ⇌ NADP + 6-methyl-3-hydroxy-octanoyl-ACP  (cytosol)
   Genes: bin8_SPAdes_re-assembly_contigs.fa_assembly.RAST.CDS.863 and bin8_SPAdes_re-assembly_contigs.fa_assembly.RAST.CDS.863_mRNA

40. anteisopentadecanoyl-phosphatidate cytidylyltransferase, EC 2.7.7.41
   CTP + 1,2-dianteisopentadecanoyl-sn-glycerol 3-phosphate → PPi + H+ + CDP-1,2-dianteisopentadecanoylglycerol  (cytosol)
   Genes: bin8_SPAdes_re-assembly_contigs.fa_assembly.RAST.CDS.1758_mRNA and bin8_SPAdes_re-assembly_contigs.fa_assembly.RAST.CDS.1758

41. 12-methyl-3-oxo-tetra-decanoyl-ACP:NADP+ oxidoreductase, EC 1.1.1.0
   NADPH + H+ + 12-methyl-3-oxo-tetra-decanoyl-ACP ⇌ NADP + 12-methyl-3-hydroxy-tetra-decanoyl-ACP  (cytosol)
   Genes: bin8_SPAdes_re-assembly_contigs.fa_assembly.RAST.CDS.863 and bin8_SPAdes_re-assembly_contigs.fa_assembly.RAST.CDS.863_mRNA

42. 14-methyl-3-oxo-hexa-decanoyl-ACP:NADP+ oxidoreductase, EC 1.1.1.0
   NADPH + H+ + 14-methyl-3-oxo-hexa-decanoyl-ACP ⇌ NADP + 14-methyl-3-hydroxy-hexa-decanoyl-ACP  (cytosol)
   Genes: bin8_SPAdes_re-assembly_contigs.fa_assembly.RAST.CDS.863 and bin8_SPAdes_re-assembly_contigs.fa_assembly.RAST.CDS.863_mRNA

43. 11-methyl-3-oxo-dodecanoyl-ACP:NADP+ oxidoreductase, EC 1.1.1.0
   NADPH + H+ + 11-methyl-3-oxo-dodecanoyl-ACP ⇌ NADP + 11-methyl-3-hydroxy-dodecanoyl-ACP  (cytosol)
   Genes: bin8_SPAdes_re-assembly_contigs.fa_assembly.RAST.CDS.863 and bin8_SPAdes_re-assembly_contigs.fa_assembly.RAST.CDS.863_mRNA

44. 15-methyl-3-oxo-hexa-decanoyl-ACP:NADP+ oxidoreductase, EC 1.1.1.0
   NADPH + H+ + 15-methyl-3-oxo-hexa-decanoyl-ACP ⇌ NADP + 15-methyl-3-hydroxy-hexa-decanoyl-ACP  (cytosol)
   Genes: bin8_SPAdes_re-assembly_contigs.fa_assembly.RAST.CDS.863 and bin8_SPAdes_re-assembly_contigs.fa_assembly.RAST.CDS.863_mRNA

45. anteisoheptadecanoyl-phosphatidate cytidylyltransferase, EC 2.7.7.41
   CTP + 1,2-dianteisoheptadecanoyl-sn-glycerol 3-phosphate → PPi + H+ + CDP-1,2-dianteisoheptadecanoylglycerol  (cytosol)
   Genes: bin8_SPAdes_re-assembly_contigs.fa_assembly.RAST.CDS.1758_mRNA and bin8_SPAdes_re-assembly_contigs.fa_assembly.RAST.CDS.1758

46. 9-methyl-3-oxo-decanoyl-ACP:NADP+ oxidoreductase, EC 1.1.1.0
   NADPH + H+ + 9-methyl-3-oxo-decanoyl-ACP ⇌ NADP + 9-methyl-3-hydroxy-decanoyl-ACP  (cytosol)
   Genes: bin8_SPAdes_re-assembly_contigs.fa_assembly.RAST.CDS.863 and bin8_SPAdes_re-assembly_contigs.fa_assembly.RAST.CDS.863_mRNA

47. DNA synthesis
   0.516638 dATP + 0.516638 dGTP + 0.516638 dCTP + 0.516638 TTP → DNA + 2.06655 PPi  (cytosol)
   Genes: bin8_SPAdes_re-assembly_contigs.fa_assembly.RAST.CDS.1331 and bin8_SPAdes_re-assembly_contigs.fa_assembly.RAST.CDS.1334_mRNA and bin8_SPAdes_re-assembly_contigs.fa_assembly.RAST.CDS.184 and bin8_SPAdes_re-assembly_contigs.fa_assembly.RAST.CDS.925_mRNA and bin8_SPAdes_re-assembly_contigs.fa_assembly.RAST.CDS.32 and bin8_SPAdes_re-assembly_contigs.fa_assembly.RAST.CDS.1579 and bin8_SPAdes_re-assembly_contigs.fa_assembly.RAST.CDS.32_mRNA and bin8_SPAdes_re-assembly_contigs.fa_assembly.RAST.CDS.1368_mRNA and bin8_SPAdes_re-assembly_contigs.fa_assembly.RAST.CDS.521 and bin8_SPAdes_re-assembly_contigs.fa_assembly.RAST.CDS.1444 and bin8_SPAdes_re-assembly_contigs.fa_assembly.RAST.CDS.1475_mRNA and bin8_SPAdes_re-assembly_contigs.fa_assembly.RAST.CDS.610_mRNA and bin8_SPAdes_re-assembly_contigs.fa_assembly.RAST.CDS.1753 and bin8_SPAdes_re-assembly_contigs.fa_assembly.RAST.CDS.699_mRNA and bin8_SPAdes_re-assembly_contigs.fa_assembly.RAST.CDS.699 and bin8_SPAdes_re-assembly_contigs.fa_assembly.RAST.CDS.610 and bin8_SPAdes_re-assembly_contigs.fa_assembly.RAST.CDS.1368 and bin8_SPAdes_re-assembly_contigs.fa_assembly.RAST.CDS.210 and bin8_SPAdes_re-assembly_contigs.fa_assembly.RAST.CDS.184_mRNA and bin8_SPAdes_re-assembly_contigs.fa_assembly.RAST.CDS.521_mRNA and bin8_SPAdes_re-assembly_contigs.fa_assembly.RAST.CDS.1331_mRNA and bin8_SPAdes_re-assembly_contigs.fa_assembly.RAST.CDS.925 and bin8_SPAdes_re-assembly_contigs.fa_assembly.RAST.CDS.318_mRNA and bin8_SPAdes_re-assembly_contigs.fa_assembly.RAST.CDS.1475 and bin8_SPAdes_re-assembly_contigs.fa_assembly.RAST.CDS.1883_mRNA and bin8_SPAdes_re-assembly_contigs.fa_assembly.RAST.CDS.1487 and bin8_SPAdes_re-assembly_contigs.fa_assembly.RAST.CDS.1334 and bin8_SPAdes_re-assembly_contigs.fa_assembly.RAST.CDS.1579_mRNA and bin8_SPAdes_re-assembly_contigs.fa_assembly.RAST.CDS.1883 and bin8_SPAdes_re-assembly_contigs.fa_assembly.RAST.CDS.1444_mRNA and bin8_SPAdes_re-assembly_contigs.fa_assembly.RAST.CDS.318 and bin8_SPAdes_re-assembly_contigs.fa_assembly.RAST.CDS.210_mRNA and bin8_SPAdes_re-assembly_contigs.fa_assembly.RAST.CDS.1487_mRNA and bin8_SPAdes_re-assembly_contigs.fa_assembly.RAST.CDS.1753_mRNA

48. beta-glucosidase (methyl-alpha-D-glucoside), EC 3.2.1.21
   H2O + alpha-Methyl-D-glucoside ⇌ D-Glucose + Methanol  (cytosol)
   Genes: bin8_SPAdes_re-assembly_contigs.fa_assembly.RAST.CDS.582 and bin8_SPAdes_re-assembly_contigs.fa_assembly.RAST.CDS.582_mRNA and bin8_SPAdes_re-assembly_contigs.fa_assembly.RAST.CDS.461_mRNA and bin8_SPAdes_re-assembly_contigs.fa_assembly.RAST.CDS.461 and bin8_SPAdes_re-assembly_contigs.fa_assembly.RAST.CDS.459_mRNA and bin8_SPAdes_re-assembly_contigs.fa_assembly.RAST.CDS.459

49. beta-glucosidase, EC 3.2.1.21
   H2O + beta-Methylglucoside ⇌ D-Glucose + Methanol  (cytosol)
   Genes: bin8_SPAdes_re-assembly_contigs.fa_assembly.RAST.CDS.582 and bin8_SPAdes_re-assembly_contigs.fa_assembly.RAST.CDS.582_mRNA and bin8_SPAdes_re-assembly_contigs.fa_assembly.RAST.CDS.461_mRNA and bin8_SPAdes_re-assembly_contigs.fa_assembly.RAST.CDS.461 and bin8_SPAdes_re-assembly_contigs.fa_assembly.RAST.CDS.459_mRNA and bin8_SPAdes_re-assembly_contigs.fa_assembly.RAST.CDS.459

50. peptide-methionine:thioredoxin-disulfide S-oxidoreductase, EC 1.8.4.12
   H2O + trdox + Peptide-L-methionine ⇌ trdrd + Peptide-L-methionine (R)-S-oxide  (cytosol)
   Genes: bin8_SPAdes_re-assembly_contigs.fa_assembly.RAST.CDS.40

51. isopentadecanoyl-phosphatidate cytidylyltransferase, EC 2.7.7.41
   CTP + 1,2-diisopentadecanoyl-sn-glycerol 3-phosphate → PPi + H+ + CDP-1,2-diisopentadecanoylglycerol  (cytosol)
   Genes: bin8_SPAdes_re-assembly_contigs.fa_assembly.RAST.CDS.1758_mRNA and bin8_SPAdes_re-assembly_contigs.fa_assembly.RAST.CDS.1758

52. 3-(indol-3-yl)pyruvate:ferredoxin oxidoreductase (decarboxylating,CoA-indole-acetylating), EC 1.2.7.8
   CoA + Indolepyruvate + Oxidizedferredoxin ⇌ CO2 + S-2-(Indol-3-yl)acetyl-CoA + Reducedferredoxin  (cytosol)
   Genes: bin8_SPAdes_re-assembly_contigs.fa_assembly.RAST.CDS.889_mRNA and bin8_SPAdes_re-assembly_contigs.fa_assembly.RAST.CDS.888_mRNA and bin8_SPAdes_re-assembly_contigs.fa_assembly.RAST.CDS.889 and bin8_SPAdes_re-assembly_contigs.fa_assembly.RAST.CDS.888

53. 6-methyl-3-oxo-heptanoyl-ACP:NADP+ oxidoreductase, EC 1.1.1.0
   NADPH + H+ + 6-methyl-3-oxo-heptanoyl-ACP ⇌ NADP + 6-methyl-3-hydroxy-heptanoyl-ACP  (cytosol)
   Genes: bin8_SPAdes_re-assembly_contigs.fa_assembly.RAST.CDS.863 and bin8_SPAdes_re-assembly_contigs.fa_assembly.RAST.CDS.863_mRNA

54. 1,4-alpha-glucan-branching enzyme
   Phosphate + Glycogen ⇌ Glucose-1-phosphate + glycogen(n-1)  (cytosol)
   Genes: bin8_SPAdes_re-assembly_contigs.fa_assembly.RAST.CDS.209_mRNA and bin8_SPAdes_re-assembly_contigs.fa_assembly.RAST.CDS.209

55. mRNA synthesis
   0.524496 ATP + 0.644609 GTP + 0.400378 CTP + 0.432409 UTP → mRNA + 2.00189 PPi  (cytosol)
   Genes: bin8_SPAdes_re-assembly_contigs.fa_assembly.RAST.CDS.31_mRNA and bin8_SPAdes_re-assembly_contigs.fa_assembly.RAST.CDS.668_mRNA and bin8_SPAdes_re-assembly_contigs.fa_assembly.RAST.CDS.1332_mRNA and bin8_SPAdes_re-assembly_contigs.fa_assembly.RAST.CDS.1294_mRNA and bin8_SPAdes_re-assembly_contigs.fa_assembly.RAST.CDS.1630 and bin8_SPAdes_re-assembly_contigs.fa_assembly.RAST.CDS.1294 and bin8_SPAdes_re-assembly_contigs.fa_assembly.RAST.CDS.1808_mRNA and bin8_SPAdes_re-assembly_contigs.fa_assembly.RAST.CDS.1630_mRNA and bin8_SPAdes_re-assembly_contigs.fa_assembly.RAST.CDS.668 and bin8_SPAdes_re-assembly_contigs.fa_assembly.RAST.CDS.1808 and bin8_SPAdes_re-assembly_contigs.fa_assembly.RAST.CDS.31 and bin8_SPAdes_re-assembly_contigs.fa_assembly.RAST.CDS.1332

56. 8-methyl-3-oxo-decanoyl-ACP:NADP+ oxidoreductase, EC 1.1.1.0
   NADPH + H+ + 8-methyl-3-oxo-decanoyl-ACP ⇌ NADP + 8-methyl-3-hydroxy-decanoyl-ACP  (cytosol)
   Genes: bin8_SPAdes_re-assembly_contigs.fa_assembly.RAST.CDS.863 and bin8_SPAdes_re-assembly_contigs.fa_assembly.RAST.CDS.863_mRNA

57. 4-methyl-3-oxo-hexanoyl-ACP:NADP+ oxidoreductase, EC 1.1.1.0
   NADPH + H+ + 4-methyl-3-oxo-hexanoyl-ACP ⇌ NADP + 4-methyl-3-hydroxy-hexanoyl-ACP  (cytosol)
   Genes: bin8_SPAdes_re-assembly_contigs.fa_assembly.RAST.CDS.863 and bin8_SPAdes_re-assembly_contigs.fa_assembly.RAST.CDS.863_mRNA

58. isoheptadecanoyl-phosphatidate cytidylyltransferase, EC 2.7.7.41
   CTP + 1,2-diisoheptadecanoyl-sn-glycerol 3-phosphate → PPi + H+ + CDP-1,2-diisoheptadecanoylglycerol  (cytosol)
   Genes: bin8_SPAdes_re-assembly_contigs.fa_assembly.RAST.CDS.1758_mRNA and bin8_SPAdes_re-assembly_contigs.fa_assembly.RAST.CDS.1758

59. 10-methyl-3-oxo-dodecanoyl-ACP:NADP+ oxidoreductase, EC 1.1.1.0
   NADPH + H+ + 10-methyl-3-oxo-dodecanoyl-ACP ⇌ NADP + 10-methyl-3-hydroxy-dodecanoyl-ACP  (cytosol)
   Genes: bin8_SPAdes_re-assembly_contigs.fa_assembly.RAST.CDS.863 and bin8_SPAdes_re-assembly_contigs.fa_assembly.RAST.CDS.863_mRNA

60. 12-methyl-3-oxo-tridecanoyl-ACP:NADP+ oxidoreductase, EC 1.1.1.0
   NADPH + H+ + 12-methyl-3-oxo-tridecanoyl-ACP ⇌ NADP + 12-methyl-3-hydroxy-tridecanoyl-ACP  (cytosol)
   Genes: bin8_SPAdes_re-assembly_contigs.fa_assembly.RAST.CDS.863 and bin8_SPAdes_re-assembly_contigs.fa_assembly.RAST.CDS.863_mRNA

61. [c0], EC 1.17.98.3
   Formate + 2 H+ + Oxidized-Factor-F420 ⇌ CO2 + Reduced-Factor-F420  (cytosol)
   Genes: bin8_SPAdes_re-assembly_contigs.fa_assembly.RAST.CDS.570 and bin8_SPAdes_re-assembly_contigs.fa_assembly.RAST.CDS.570_mRNA

62. trans,trans,cis-geranylgeranyl-diphosphate:isopentenyl-diphosphategeranylgeranylcistransferase, EC 2.5.1.-, 2.5.1.31
   Isopentenyldiphosphate + trans,trans,cis-Geranylgeranyl diphosphate → PPi + H+ + ditrans,dicis-Pentaprenyl diphosphate  (cytosol)
   Genes: bin8_SPAdes_re-assembly_contigs.fa_assembly.RAST.CDS.1759_mRNA and bin8_SPAdes_re-assembly_contigs.fa_assembly.RAST.CDS.1759

63. ditrans,dicis-pentaprenyl-diphosphate:isopentenyl-diphosphatepentaprenylcistransferase, EC 2.5.1.-, 2.5.1.31
   Isopentenyldiphosphate + ditrans,dicis-Pentaprenyl diphosphate → PPi + H+ + ditrans,tricis-Hexaprenyl diphosphate  (cytosol)
   Genes: bin8_SPAdes_re-assembly_contigs.fa_assembly.RAST.CDS.1759_mRNA and bin8_SPAdes_re-assembly_contigs.fa_assembly.RAST.CDS.1759

64. ditrans,tricis-hexaprenyl-diphosphate:isopentenyl-diphosphatehexaprenylcistransferase, EC 2.5.1.-, 2.5.1.31
   Isopentenyldiphosphate + ditrans,tricis-Hexaprenyl diphosphate → PPi + H+ + ditrans,tetracis-Heptaprenyl diphosphate  (cytosol)
   Genes: bin8_SPAdes_re-assembly_contigs.fa_assembly.RAST.CDS.1759_mRNA and bin8_SPAdes_re-assembly_contigs.fa_assembly.RAST.CDS.1759

65. ditrans,tetracis-heptaprenyl-diphosphate:isopentenyl-diphosphateheptaprenylcistransferase, EC 2.5.1.-, 2.5.1.31
   Isopentenyldiphosphate + ditrans,tetracis-Heptaprenyl diphosphate → PPi + H+ + ditrans,pentacis-Octaprenyl diphosphate  (cytosol)
   Genes: bin8_SPAdes_re-assembly_contigs.fa_assembly.RAST.CDS.1759_mRNA and bin8_SPAdes_re-assembly_contigs.fa_assembly.RAST.CDS.1759

66. ditrans,pentacis-octaprenyl-diphosphate:isopentenyl-diphosphateoctaprenylcistransferase, EC 2.5.1.-, 2.5.1.31
   Isopentenyldiphosphate + ditrans,pentacis-Octaprenyl diphosphate → PPi + H+ + ditrans,hexacis-Nonaprenyl diphosphate  (cytosol)
   Genes: bin8_SPAdes_re-assembly_contigs.fa_assembly.RAST.CDS.1759_mRNA and bin8_SPAdes_re-assembly_contigs.fa_assembly.RAST.CDS.1759

67. ditrans,hexacis-nonaprenyl-diphosphate:isopentenyl-diphosphatenonaprenylcistransferase, EC 2.5.1.-, 2.5.1.31
   Isopentenyldiphosphate + ditrans,hexacis-Nonaprenyl diphosphate → PPi + H+ + all trans Decaprenyl diphosphate  (cytosol)
   Genes: bin8_SPAdes_re-assembly_contigs.fa_assembly.RAST.CDS.1759_mRNA and bin8_SPAdes_re-assembly_contigs.fa_assembly.RAST.CDS.1759

68. di-trans,poly-cis-decaprenyl-diphosphate:isopentenyl-diphosphate undecaprenylcistransferase, EC 2.5.1.-, 2.5.1.31
   Isopentenyldiphosphate + all trans Decaprenyl diphosphate → PPi + H+ + Bactoprenyl diphosphate  (cytosol)
   Genes: bin8_SPAdes_re-assembly_contigs.fa_assembly.RAST.CDS.1759_mRNA and bin8_SPAdes_re-assembly_contigs.fa_assembly.RAST.CDS.1759

69. rxn04132
   H2O + 5-Hydroxyisourate → CO2 + H+ + (R)-Allantoin  (cytosol)

70. rxn04133
   H2O + 5-Hydroxyisourate → CO2 + H+ + Allantoin  (cytosol)

71. RXN-13329
   NH3 + Glyoxalate → H2O + Iminoglycine  (cytosol)

72. Spermidine synthase
   S-Adenosyl-L-methionine + Putrescine → CO2 + 5-Methylthioadenosine + Spermidine  (cytosol)

73. 2-Methylpropanoyl-CoA CoA-carbonylmutase, EC 5.4.99.13
   Butyryl-CoA → Isobutyryl-CoA  (cytosol)

74. rxn12008, EC 2.5.1.-
   all-trans-Heptaprenyl diphosphate + Isopentenyldiphosphate → Farnesylfarnesylgeraniol + PPi + H+  (cytosol)

75. stearoyl-cardiolipin synthase
   2 Phosphatidylglycerol dioctadecanoyl → Glycerol + Stearoylcardiolipin (B. subtilis)  (cytosol)

76. glutaryl-coa dehydrogenase
   FADH2 + Glutaconyl-1-CoA → Glutaryl-CoA + FAD + H+  (cytosol)

77. 2-methyl-branched-chain-acyl-CoA:NAD+ 2-oxidoreductase, EC 1.3.1.52
   NADH + H+ + Tiglyl-CoA → NAD + 2-Methylbutyryl-CoA  (cytosol)

Genes: bin8_SPAdes_re-assembly_contigs.fa_assembly.RAST.CDS.649, bin8_SPAdes_re-assembly_contigs.fa_assembly.RAST.CDS.1758_mRNA, bin8_SPAdes_re-assembly_contigs.fa_assembly.RAST.CDS.1758, bin8_SPAdes_re-assembly_contigs.fa_assembly.RAST.CDS.1597, bin8_SPAdes_re-assembly_contigs.fa_assembly.RAST.CDS.1597_mRNA, bin8_SPAdes_re-assembly_contigs.fa_assembly.RAST.CDS.690, bin8_SPAdes_re-assembly_contigs.fa_assembly.RAST.CDS.690_mRNA, bin8_SPAdes_re-assembly_contigs.fa_assembly.RAST.CDS.863, bin8_SPAdes_re-assembly_contigs.fa_assembly.RAST.CDS.863_mRNA, bin8_SPAdes_re-assembly_contigs.fa_assembly.RAST.CDS.255_mRNA, bin8_SPAdes_re-assembly_contigs.fa_assembly.RAST.CDS.255, bin8_SPAdes_re-assembly_contigs.fa_assembly.RAST.CDS.1610_mRNA, bin8_SPAdes_re-assembly_contigs.fa_assembly.RAST.CDS.1610, bin8_SPAdes_re-assembly_contigs.fa_assembly.RAST.CDS.1759_mRNA, bin8_SPAdes_re-assembly_contigs.fa_assembly.RAST.CDS.1759, bin8_SPAdes_re-assembly_contigs.fa_assembly.RAST.CDS.218, bin8_SPAdes_re-assembly_contigs.fa_assembly.RAST.CDS.893, bin8_SPAdes_re-assembly_contigs.fa_assembly.RAST.CDS.893_mRNA, bin8_SPAdes_re-assembly_contigs.fa_assembly.RAST.CDS.1631_mRNA, bin8_SPAdes_re-assembly_contigs.fa_assembly.RAST.CDS.1844_mRNA, bin8_SPAdes_re-assembly_contigs.fa_assembly.RAST.CDS.558_mRNA, bin8_SPAdes_re-assembly_contigs.fa_assembly.RAST.CDS.1158, bin8_SPAdes_re-assembly_contigs.fa_assembly.RAST.CDS.560, bin8_SPAdes_re-assembly_contigs.fa_assembly.RAST.CDS.1810, bin8_SPAdes_re-assembly_contigs.fa_assembly.RAST.CDS.475, bin8_SPAdes_re-assembly_contigs.fa_assembly.RAST.CDS.1164, bin8_SPAdes_re-assembly_contigs.fa_assembly.RAST.CDS.1605, bin8_SPAdes_re-assembly_contigs.fa_assembly.RAST.CDS.655_mRNA, bin8_SPAdes_re-assembly_contigs.fa_assembly.RAST.CDS.1810_mRNA, bin8_SPAdes_re-assembly_contigs.fa_assembly.RAST.CDS.544_mRNA, bin8_SPAdes_re-assembly_contigs.fa_assembly.RAST.CDS.1602, bin8_SPAdes_re-assembly_contigs.fa_assembly.RAST.CDS.1624, bin8_SPAdes_re-assembly_contigs.fa_assembly.RAST.CDS.220, bin8_SPAdes_re-assembly_contigs.fa_assembly.RAST.CDS.711_mRNA, bin8_SPAdes_re-assembly_contigs.fa_assembly.RAST.CDS.621, bin8_SPAdes_re-assembly_contigs.fa_assembly.RAST.CDS.655, bin8_SPAdes_re-assembly_contigs.fa_assembly.RAST.CDS.1428, bin8_SPAdes_re-assembly_contigs.fa_assembly.RAST.CDS.1433, bin8_SPAdes_re-assembly_contigs.fa_assembly.RAST.CDS.1740_mRNA, bin8_SPAdes_re-assembly_contigs.fa_assembly.RAST.CDS.1861, bin8_SPAdes_re-assembly_contigs.fa_assembly.RAST.CDS.1432, bin8_SPAdes_re-assembly_contigs.fa_assembly.RAST.CDS.1811_mRNA, bin8_SPAdes_re-assembly_contigs.fa_assembly.RAST.CDS.1860, bin8_SPAdes_re-assembly_contigs.fa_assembly.RAST.CDS.1843, bin8_SPAdes_re-assembly_contigs.fa_assembly.RAST.CDS.1601_mRNA, bin8_SPAdes_re-assembly_contigs.fa_assembly.RAST.CDS.1604_mRNA, bin8_SPAdes_re-assembly_contigs.fa_assembly.RAST.CDS.1811, bin8_SPAdes_re-assembly_contigs.fa_assembly.RAST.CDS.1844, bin8_SPAdes_re-assembly_contigs.fa_assembly.RAST.CDS.1846, bin8_SPAdes_re-assembly_contigs.fa_assembly.RAST.CDS.356, bin8_SPAdes_re-assembly_contigs.fa_assembly.RAST.CDS.831, bin8_SPAdes_re-assembly_contigs.fa_assembly.RAST.CDS.1702_mRNA, bin8_SPAdes_re-assembly_contigs.fa_assembly.RAST.CDS.1540, bin8_SPAdes_re-assembly_contigs.fa_assembly.RAST.CDS.814_mRNA, bin8_SPAdes_re-assembly_contigs.fa_assembly.RAST.CDS.297, bin8_SPAdes_re-assembly_contigs.fa_assembly.RAST.CDS.1525_mRNA, bin8_SPAdes_re-assembly_contigs.fa_assembly.RAST.CDS.1843_mRNA, bin8_SPAdes_re-assembly_contigs.fa_assembly.RAST.CDS.814, bin8_SPAdes_re-assembly_contigs.fa_assembly.RAST.CDS.711, bin8_SPAdes_re-assembly_contigs.fa_assembly.RAST.CDS.1604, bin8_SPAdes_re-assembly_contigs.fa_assembly.RAST.CDS.703_mRNA, bin8_SPAdes_re-assembly_contigs.fa_assembly.RAST.CDS.1516, bin8_SPAdes_re-assembly_contigs.fa_assembly.RAST.CDS.1702, bin8_SPAdes_re-assembly_contigs.fa_assembly.RAST.CDS.388_mRNA, bin8_SPAdes_re-assembly_contigs.fa_assembly.RAST.CDS.1269_mRNA, bin8_SPAdes_re-assembly_contigs.fa_assembly.RAST.CDS.1739_mRNA, bin8_SPAdes_re-assembly_contigs.fa_assembly.RAST.CDS.1606, bin8_SPAdes_re-assembly_contigs.fa_assembly.RAST.CDS.1602_mRNA, bin8_SPAdes_re-assembly_contigs.fa_assembly.RAST.CDS.388, bin8_SPAdes_re-assembly_contigs.fa_assembly.RAST.CDS.544, bin8_SPAdes_re-assembly_contigs.fa_assembly.RAST.CDS.341_mRNA, bin8_SPAdes_re-assembly_contigs.fa_assembly.RAST.CDS.1, bin8_SPAdes_re-assembly_contigs.fa_assembly.RAST.CDS.558, bin8_SPAdes_re-assembly_contigs.fa_assembly.RAST.CDS.1_mRNA, bin8_SPAdes_re-assembly_contigs.fa_assembly.RAST.CDS.1861_mRNA, bin8_SPAdes_re-assembly_contigs.fa_assembly.RAST.CDS.1525, bin8_SPAdes_re-assembly_contigs.fa_assembly.RAST.CDS.621_mRNA, bin8_SPAdes_re-assembly_contigs.fa_assembly.RAST.CDS.831_mRNA, bin8_SPAdes_re-assembly_contigs.fa_assembly.RAST.CDS.1600_mRNA, bin8_SPAdes_re-assembly_contigs.fa_assembly.RAST.CDS.1889, bin8_SPAdes_re-assembly_contigs.fa_assembly.RAST.CDS.1603_mRNA, bin8_SPAdes_re-assembly_contigs.fa_assembly.RAST.CDS.1465_mRNA, bin8_SPAdes_re-assembly_contigs.fa_assembly.RAST.CDS.657, bin8_SPAdes_re-assembly_contigs.fa_assembly.RAST.CDS.703, bin8_SPAdes_re-assembly_contigs.fa_assembly.RAST.CDS.341, bin8_SPAdes_re-assembly_contigs.fa_assembly.RAST.CDS.1809, bin8_SPAdes_re-assembly_contigs.fa_assembly.RAST.CDS.356_mRNA, bin8_SPAdes_re-assembly_contigs.fa_assembly.RAST.CDS.1631, bin8_SPAdes_re-assembly_contigs.fa_assembly.RAST.CDS.713, bin8_SPAdes_re-assembly_contigs.fa_assembly.RAST.CDS.656, bin8_SPAdes_re-assembly_contigs.fa_assembly.RAST.CDS.1740, bin8_SPAdes_re-assembly_contigs.fa_assembly.RAST.CDS.1889_mRNA, bin8_SPAdes_re-assembly_contigs.fa_assembly.RAST.CDS.297_mRNA, bin8_SPAdes_re-assembly_contigs.fa_assembly.RAST.CDS.220_mRNA, bin8_SPAdes_re-assembly_contigs.fa_assembly.RAST.CDS.1860_mRNA, bin8_SPAdes_re-assembly_contigs.fa_assembly.RAST.CDS.1465, bin8_SPAdes_re-assembly_contigs.fa_assembly.RAST.CDS.713_mRNA, bin8_SPAdes_re-assembly_contigs.fa_assembly.RAST.CDS.1516_mRNA, bin8_SPAdes_re-assembly_contigs.fa_assembly.RAST.CDS.656_mRNA, bin8_SPAdes_re-assembly_contigs.fa_assembly.RAST.CDS.1603, bin8_SPAdes_re-assembly_contigs.fa_assembly.RAST.CDS.1428_mRNA, bin8_SPAdes_re-assembly_contigs.fa_assembly.RAST.CDS.560_mRNA, bin8_SPAdes_re-assembly_contigs.fa_assembly.RAST.CDS.1846_mRNA, bin8_SPAdes_re-assembly_contigs.fa_assembly.RAST.CDS.1605_mRNA, bin8_SPAdes_re-assembly_contigs.fa_assembly.RAST.CDS.1739, bin8_SPAdes_re-assembly_contigs.fa_assembly.RAST.CDS.1269, bin8_SPAdes_re-assembly_contigs.fa_assembly.RAST.CDS.1601, bin8_SPAdes_re-assembly_contigs.fa_assembly.RAST.CDS.1600, bin8_SPAdes_re-assembly_contigs.fa_assembly.RAST.CDS.1540_mRNA, bin8_SPAdes_re-assembly_contigs.fa_assembly.RAST.CDS.1158_mRNA, bin8_SPAdes_re-assembly_contigs.fa_assembly.RAST.CDS.979_mRNA, bin8_SPAdes_re-assembly_contigs.fa_assembly.RAST.CDS.1879, bin8_SPAdes_re-assembly_contigs.fa_assembly.RAST.CDS.1879_mRNA, bin8_SPAdes_re-assembly_contigs.fa_assembly.RAST.CDS.979, bin8_SPAdes_re-assembly_contigs.fa_assembly.RAST.CDS.1331, bin8_SPAdes_re-assembly_contigs.fa_assembly.RAST.CDS.1334_mRNA, bin8_SPAdes_re-assembly_contigs.fa_assembly.RAST.CDS.184, bin8_SPAdes_re-assembly_contigs.fa_assembly.RAST.CDS.925_mRNA, bin8_SPAdes_re-assembly_contigs.fa_assembly.RAST.CDS.32, bin8_SPAdes_re-assembly_contigs.fa_assembly.RAST.CDS.1579, bin8_SPAdes_re-assembly_contigs.fa_assembly.RAST.CDS.32_mRNA, bin8_SPAdes_re-assembly_contigs.fa_assembly.RAST.CDS.1368_mRNA, bin8_SPAdes_re-assembly_contigs.fa_assembly.RAST.CDS.521, bin8_SPAdes_re-assembly_contigs.fa_assembly.RAST.CDS.1444, bin8_SPAdes_re-assembly_contigs.fa_assembly.RAST.CDS.1475_mRNA, bin8_SPAdes_re-assembly_contigs.fa_assembly.RAST.CDS.610_mRNA, bin8_SPAdes_re-assembly_contigs.fa_assembly.RAST.CDS.1753, bin8_SPAdes_re-assembly_contigs.fa_assembly.RAST.CDS.699_mRNA, bin8_SPAdes_re-assembly_contigs.fa_assembly.RAST.CDS.699, bin8_SPAdes_re-assembly_contigs.fa_assembly.RAST.CDS.610, bin8_SPAdes_re-assembly_contigs.fa_assembly.RAST.CDS.1368, bin8_SPAdes_re-assembly_contigs.fa_assembly.RAST.CDS.210, bin8_SPAdes_re-assembly_contigs.fa_assembly.RAST.CDS.184_mRNA, bin8_SPAdes_re-assembly_contigs.fa_assembly.RAST.CDS.521_mRNA, bin8_SPAdes_re-assembly_contigs.fa_assembly.RAST.CDS.1331_mRNA, bin8_SPAdes_re-assembly_contigs.fa_assembly.RAST.CDS.925, bin8_SPAdes_re-assembly_contigs.fa_assembly.RAST.CDS.318_mRNA, bin8_SPAdes_re-assembly_contigs.fa_assembly.RAST.CDS.1475, bin8_SPAdes_re-assembly_contigs.fa_assembly.RAST.CDS.1883_mRNA, bin8_SPAdes_re-assembly_contigs.fa_assembly.RAST.CDS.1487, bin8_SPAdes_re-assembly_contigs.fa_assembly.RAST.CDS.1334, bin8_SPAdes_re-assembly_contigs.fa_assembly.RAST.CDS.1579_mRNA, bin8_SPAdes_re-assembly_contigs.fa_assembly.RAST.CDS.1883, bin8_SPAdes_re-assembly_contigs.fa_assembly.RAST.CDS.1444_mRNA, bin8_SPAdes_re-assembly_contigs.fa_assembly.RAST.CDS.318, bin8_SPAdes_re-assembly_contigs.fa_assembly.RAST.CDS.210_mRNA, bin8_SPAdes_re-assembly_contigs.fa_assembly.RAST.CDS.1487_mRNA, bin8_SPAdes_re-assembly_contigs.fa_assembly.RAST.CDS.1753_mRNA, bin8_SPAdes_re-assembly_contigs.fa_assembly.RAST.CDS.582, bin8_SPAdes_re-assembly_contigs.fa_assembly.RAST.CDS.582_mRNA, bin8_SPAdes_re-assembly_contigs.fa_assembly.RAST.CDS.461_mRNA, bin8_SPAdes_re-assembly_contigs.fa_assembly.RAST.CDS.461, bin8_SPAdes_re-assembly_contigs.fa_assembly.RAST.CDS.459_mRNA, bin8_SPAdes_re-assembly_contigs.fa_assembly.RAST.CDS.459, bin8_SPAdes_re-assembly_contigs.fa_assembly.RAST.CDS.40, bin8_SPAdes_re-assembly_contigs.fa_assembly.RAST.CDS.889_mRNA, bin8_SPAdes_re-assembly_contigs.fa_assembly.RAST.CDS.888_mRNA, bin8_SPAdes_re-assembly_contigs.fa_assembly.RAST.CDS.889, bin8_SPAdes_re-assembly_contigs.fa_assembly.RAST.CDS.888, bin8_SPAdes_re-assembly_contigs.fa_assembly.RAST.CDS.209_mRNA, bin8_SPAdes_re-assembly_contigs.fa_assembly.RAST.CDS.209, bin8_SPAdes_re-assembly_contigs.fa_assembly.RAST.CDS.324, bin8_SPAdes_re-assembly_contigs.fa_assembly.RAST.CDS.31_mRNA, bin8_SPAdes_re-assembly_contigs.fa_assembly.RAST.CDS.668_mRNA, bin8_SPAdes_re-assembly_contigs.fa_assembly.RAST.CDS.1332_mRNA, bin8_SPAdes_re-assembly_contigs.fa_assembly.RAST.CDS.1294_mRNA, bin8_SPAdes_re-assembly_contigs.fa_assembly.RAST.CDS.1630, bin8_SPAdes_re-assembly_contigs.fa_assembly.RAST.CDS.1294, bin8_SPAdes_re-assembly_contigs.fa_assembly.RAST.CDS.1808_mRNA, bin8_SPAdes_re-assembly_contigs.fa_assembly.RAST.CDS.1630_mRNA, bin8_SPAdes_re-assembly_contigs.fa_assembly.RAST.CDS.668, bin8_SPAdes_re-assembly_contigs.fa_assembly.RAST.CDS.1808, bin8_SPAdes_re-assembly_contigs.fa_assembly.RAST.CDS.31, bin8_SPAdes_re-assembly_contigs.fa_assembly.RAST.CDS.1332, bin8_SPAdes_re-assembly_contigs.fa_assembly.RAST.CDS.570, bin8_SPAdes_re-assembly_contigs.fa_assembly.RAST.CDS.570_mRNA